A KEGG organism pathway
Organism: Serratia plymuthica S13 (Prokaryotes > Bacteria > Enterobacteria > Serratia)
The steps and any description are KEGG's general ones. This genome's genes are matched to them by orthology.

Reaction sequence 1
(1) L-Aspartate => 4-Phospho-L-aspartate. ATP + L-Aspartate <=> ADP + 4-Phospho-L-aspartate (R00480, EC 2.7.2.4). Catalysed by aspartate kinase: M621_23395; bifunctional aspartokinase / homoserine dehydrogenase 1: thrA (M621_02935); bifunctional aspartokinase / homoserine dehydrogenase 2: metL (M621_24925).
(2) 4-Phospho-L-aspartate => L-Aspartate 4-semialdehyde. L-Aspartate 4-semialdehyde + Orthophosphate + NADP+ <=> 4-Phospho-L-aspartate + NADPH + H+ (R02291, EC 1.2.1.11). Catalysed by aspartate-semialdehyde dehydrogenase: M621_24220.
(3) L-Aspartate 4-semialdehyde => (2S,4S)-4-Hydroxy-2,3,4,5-tetrahydrodipicolinate. L-Aspartate 4-semialdehyde + Pyruvate <=> (2S,4S)-4-Hydroxy-2,3,4,5-tetrahydrodipicolinate + H2O (R10147, EC 4.3.3.7). Catalysed by 4-hydroxy-tetrahydrodipicolinate synthase: M621_11215, M621_18630, M621_24170.
(4) (2S,4S)-4-Hydroxy-2,3,4,5-tetrahydrodipicolinate => 2,3,4,5-Tetrahydrodipicolinate. 2,3,4,5-Tetrahydrodipicolinate + NAD+ + H2O <=> (2S,4S)-4-Hydroxy-2,3,4,5-tetrahydrodipicolinate + NADH + H+ (R04198, EC 1.17.1.8). Catalysed by 4-hydroxy-tetrahydrodipicolinate reductase: M621_03050. Alternatively: 2,3,4,5-Tetrahydrodipicolinate + NADP+ + H2O <=> (2S,4S)-4-Hydroxy-2,3,4,5-tetrahydrodipicolinate + NADPH + H+ (R04199, EC 1.17.1.8). Catalysed by 4-hydroxy-tetrahydrodipicolinate reductase: M621_03050.
(5) 2,3,4,5-Tetrahydrodipicolinate => N-Succinyl-2-L-amino-6-oxoheptanedioate. Succinyl-CoA + 2,3,4,5-Tetrahydrodipicolinate + H2O <=> CoA + N-Succinyl-2-L-amino-6-oxoheptanedioate (R04365, EC 2.3.1.117). Catalysed by 2,3,4,5-tetrahydropyridine-2,6-dicarboxylate N-succinyltransferase: dapD (M621_20185).
(6) N-Succinyl-2-L-amino-6-oxoheptanedioate <=> N-Succinyl-LL-2,6-diaminoheptanedioate. N-Succinyl-LL-2,6-diaminoheptanedioate + 2-Oxoglutarate <=> N-Succinyl-2-L-amino-6-oxoheptanedioate + L-Glutamate (R04475, EC 2.6.1.17). Catalysed by acetylornithine/N-succinyldiaminopimelate aminotransferase: argD (M621_23885).
(7) N-Succinyl-LL-2,6-diaminoheptanedioate => LL-2,6-Diaminoheptanedioate. N-Succinyl-LL-2,6-diaminoheptanedioate + H2O <=> Succinate + LL-2,6-Diaminoheptanedioate (R02734, EC 3.5.1.18). Catalysed by succinyl-diaminopimelate desuccinylase: M621_18575.
(8) LL-2,6-Diaminoheptanedioate <=> meso-2,6-Diaminoheptanedioate (R02735, EC 5.1.1.7). Catalysed by diaminopimelate epimerase: dapF (M621_00710), M621_07130.
(9) meso-2,6-Diaminoheptanedioate => L-Lysine. meso-2,6-Diaminoheptanedioate <=> L-Lysine + CO2 (R00451, EC 4.1.1.20). Catalysed by diaminopimelate decarboxylase: M621_20415, M621_21705.

Further reactions
- meso-2,6-Diaminoheptanedioate => UDP-N-acetylmuramoyl-L-alanyl-gamma-D-glutamyl-meso-2,6-diaminopimelate. ATP + UDP-N-acetylmuramoyl-L-alanyl-D-glutamate + meso-2,6-Diaminoheptanedioate <=> ADP + Orthophosphate + UDP-N-acetylmuramoyl-L-alanyl-gamma-D-glutamyl-meso-2,6-diaminopimelate (R02788, EC 6.3.2.13). Catalysed by UDP-N-acetylmuramoyl-L-alanyl-D-glutamate--2,6-diaminopimelate ligase: murE (M621_03270).
- UDP-N-acetylmuramoyl-L-alanyl-gamma-D-glutamyl-meso-2,6-diaminopimelate => UDP-N-acetylmuramoyl-L-alanyl-D-glutamyl-6-carboxy-L-lysyl-D-alanyl-D-alanine. ATP + UDP-N-acetylmuramoyl-L-alanyl-gamma-D-glutamyl-meso-2,6-diaminopimelate + D-Alanyl-D-alanine <=> ADP + Orthophosphate + UDP-N-acetylmuramoyl-L-alanyl-D-glutamyl-6-carboxy-L-lysyl-D-alanyl-D-alanine (R04617, EC 6.3.2.10). Catalysed by UDP-N-acetylmuramoyl-tripeptide--D-alanyl-D-alanine ligase: murF (M621_03275).
- L-Homoserine <=> L-Aspartate 4-semialdehyde. L-Homoserine + NAD+ <=> L-Aspartate 4-semialdehyde + NADH + H+ (R01773, EC 1.1.1.3). Catalysed by bifunctional aspartokinase / homoserine dehydrogenase 1: thrA; bifunctional aspartokinase / homoserine dehydrogenase 2: metL.
- L-Homoserine <=> L-Aspartate 4-semialdehyde. L-Homoserine + NADP+ <=> L-Aspartate 4-semialdehyde + NADPH + H+ (R01775, EC 1.1.1.3). Catalysed by bifunctional aspartokinase / homoserine dehydrogenase 1: thrA; bifunctional aspartokinase / homoserine dehydrogenase 2: metL.

Name of this pathway: Lysine biosynthesis - Serratia plymuthica S13
KEGG pathway sry00300
Class: Metabolism > Amino acid metabolism

Modules complete in this genome
- Lysine biosynthesis, succinyl-DAP pathway, aspartate => lysine (M00016)
